One subsystem of GCF_001421785 (apachecolab/GEM-Generation-Pipeline), a genome-scale metabolic model of an organism or community that the file does not name: 3 reactions and 2 genes.
The model file names no subsystems; reactions are grouped by the subsystem or pathway that their identifiers have in BiGG, VMH, KEGG or MetaCyc, so a group may be only a fragment of its pathway.

1. Aldehyde dehydrogenase  formaldehyde  NAD, EC 1.2.1.46
   Formaldehyde + H2O + NAD+ → Formate + 2 H+ + NADH  (cytosol)
   Genes: WP_056422388.1
   Rhea 16425, 16426; KEGG R00604; MetaNetX MNXR95732

2. CMCBTFL
   Carboxymycobactin T (R=8 carbon, final carbon is carboxyl group) [cytosol] + Iron (Fe3+) [extracellular space] → Iron(III) chelated carboxymycobactin T (R=8 carbon, final carbon is carboxyl group) [cytosol]
   Genes: WP_056427488.1
   MetaNetX MNXR96798

3. CMCBTFU
   Iron(III) chelated carboxymycobactin T (R=8 carbon, final carbon is carboxyl group) → Carboxymycobactin T (R=8 carbon, final carbon is carboxyl group) + Iron (Fe3+) + H+  (cytosol)
   Genes: WP_056427488.1
   MetaNetX MNXR96799

Subsystem: Redox Metabolism